872328.3 (emmamglass/ProbioticsAndWomensHealth): Transport
Organism: Lactobacillus hominis DSM 23910 = CRBIP 24.179
44 reactions.
The model file names no subsystems; reactions are grouped by the subsystem or pathway that their identifiers have in BiGG, VMH, KEGG or MetaCyc, so a group may be only a fragment of its pathway.

1. Chloride/Proton Antiport
   2 Cl- [extracellular] + H+ [extracellular] <-> H+ [cytosol] + 2 Cl- [cytosol]

2. Fructose-6-phosphate transport via phosphate antiport
   D-fructose-6-phosphate [extracellular] + 2 Phosphate [extracellular] <-> 2 Phosphate [cytosol] + D-fructose-6-phosphate [cytosol]

3. D-Fructose 6-phosphate transport via proton symport
   H+ [extracellular] + D-fructose-6-phosphate [extracellular] <-> H+ [cytosol] + D-fructose-6-phosphate [cytosol]

4. Cotransport of L-leucine and H+
   2 L-Leucine [extracellular] + 2 H+ [extracellular] <-> 2 L-Leucine [cytosol] + 2 H+ [cytosol]

5. deoxyuridine transport via diffusion (extracellular to periplasm)
   Deoxyuridine [extracellular] <-> Deoxyuridine [cytosol]

6. sulfate transport via sodium symport
   Sulfate [extracellular] + 2 Na+ [extracellular] <-> 2 Na+ [cytosol] + Sulfate [cytosol]

7. sulfate transport in via proton symport, EC 2.A.53.-.-
   Sulfate [extracellular] + H+ [extracellular] <-> Sulfate [cytosol] + H+ [cytosol]

8. Cotransport of L-cysteine and H+
   2 L-Cysteine [extracellular] + 2 H+ [extracellular] <-> 2 H+ [cytosol] + 2 L-Cysteine [cytosol]

9. hco3 transport
   H2CO3 [extracellular] + H+ [extracellular] <-> H+ [cytosol] + H2CO3 [cytosol]

10. Cotransport of L-methionine and H+
   2 L-Methionine [extracellular] + 2 H+ [extracellular] <-> 2 L-Methionine [cytosol] + 2 H+ [cytosol]

11. Abc-Type Manganese Permease Complex, EC 3.6.3.35, 3.A.1.15.-, 7.2.2.c
   Mn2+ [extracellular] + H2O [extracellular] + ATP [cytosol] <-> Mn2+ [cytosol] + ADP [cytosol] + Phosphate [cytosol] + H+ [cytosol]

12. Cotransport of L-phenylalanine and H+
   2 L-Phenylalanine [extracellular] + 2 H+ [extracellular] <-> 2 L-Phenylalanine [cytosol] + 2 H+ [cytosol]

13. Biotin ABC transporter
   BIOT [extracellular] + H2O [extracellular] + ATP [cytosol] -> BIOT [cytosol] + ADP [cytosol] + Phosphate [cytosol] + H+ [cytosol]

14. Cotransport of L-histidine and H+
   2 L-Histidine [extracellular] + 2 H+ [extracellular] <-> 2 L-Histidine [cytosol] + 2 H+ [cytosol]

15. ATP phosphohydrolase (polar-amino-acid-importing), EC 3.6.3.21
   L-Tyrosine [extracellular] + H2O [extracellular] + ATP [cytosol] -> ADP [cytosol] + Phosphate [cytosol] + H+ [cytosol] + L-Tyrosine [cytosol]

16. Pantothenate sodium symporter (periplasm)
   PAN [extracellular] + Na+ [extracellular] <-> PAN [cytosol] + Na+ [cytosol]

17. Folate Transport (Plastidial Membrane)
   Folate [extracellular] <-> Folate [cytosol]

18. Vitamin B6 Transport (Plasma Membrane)
   Pyridoxol [extracellular] <-> Pyridoxol [cytosol]

19. ribose transport via diffusion (extracellular to periplasm)
   D-Ribose [extracellular] <-> D-Ribose [cytosol]

20. Trans-Rxnavi-26458.Ce.Brachyexp.Deoxyadenosine_Deoxyadenosine
   Deoxyadenosine [extracellular] <-> Deoxyadenosine [cytosol]

21. Light_rxn_1
   2 NADPH [cytosol] + O2 [cytosol] + 14 H+ [cytosol] -> 2 H2O [extracellular] + 2 NADP [cytosol] + 12 H+ [extracellular]

22. inosine transport via diffusion (extracellular to periplasm)
   Inosine [extracellular] <-> Inosine [cytosol]

23. Nicotinamide Transport
   Nicotinamide [extracellular] <-> Nicotinamide [cytosol]

24. tryptophan uptake
   L-Tryptophan [extracellular] <-> L-Tryptophan [cytosol]

25. calcium efflux  via ABC system, EC 3.6.3.-, 3.6.3.8, 7.2.2.h
   H2O [extracellular] + ATP [cytosol] + Ca2+ [extracellular] <-> Ca2+ [cytosol] + ADP [cytosol] + Phosphate [cytosol] + H+ [cytosol]

26. TRANS-RXN-227.cm
   Citrulline [extracellular] <-> Citrulline [cytosol]

27. Riboflavin permease
   Riboflavin [extracellular] <-> Riboflavin [cytosol]

28. Thiamine Transport Via Abc System, EC 7.6.2.p
   Thiamin [extracellular] + H2O [extracellular] + ATP [cytosol] -> ADP [cytosol] + Phosphate [cytosol] + H+ [cytosol] + Thiamin [cytosol]

29. Rxnbwi-115367.Ce
   Co2+ [extracellular] + H2O [extracellular] + ATP [cytosol] <-> ADP [cytosol] + Phosphate [cytosol] + H+ [cytosol] + Co2+ [cytosol]

30. Nonpolar-Amino-Acid-Transporting Atpase, EC 3.6.3.22
   L-Proline [extracellular] + H2O [extracellular] + ATP [cytosol] -> ADP [cytosol] + Phosphate [cytosol] + H+ [cytosol] + L-Proline [cytosol]

31. -
   L-Glutamate [extracellular] + L-Proline [extracellular] <-> L-Glutamate [cytosol] + L-Proline [cytosol]

32. aspartate-glutamate peroxisomal shuttle
   L-Glutamate [extracellular] + L-Aspartate [extracellular] <-> L-Glutamate [cytosol] + L-Aspartate [cytosol]

33. Nonpolar-Amino-Acid-Transporting Atpase, EC 3.6.3.22
   L-Valine [extracellular] + H2O [extracellular] + ATP [cytosol] -> ADP [cytosol] + Phosphate [cytosol] + H+ [cytosol] + L-Valine [cytosol]

34. -
   Carbamate [extracellular] <-> Carbamate [cytosol]

35. Phosphate-Transporting Atpase, EC 3.6.3.27, 3.A.1.7.-, 7.3.2.1
   H2O [extracellular] + Phosphate [extracellular] + ATP [cytosol] -> ADP [cytosol] + 2 Phosphate [cytosol] + H+ [cytosol]

36. Mg2+-Importing Atpase, EC 3.6.3.2, 7.2.2.m
   H2O [extracellular] + ATP [cytosol] + Mg [extracellular] -> ADP [cytosol] + Phosphate [cytosol] + H+ [cytosol] + Mg [cytosol]

37. Trans-Rxnbwi-115637.Ce.Maizeexp.Thr_Thr
   H+ [extracellular] + L-Threonine [extracellular] <-> H+ [cytosol] + L-Threonine [cytosol]

38. Trans-Rxnbwi-115637.Ce.Maizeexp.Asn_Asn
   H+ [extracellular] + L-Asparagine [extracellular] <-> H+ [cytosol] + L-Asparagine [cytosol]

39. Cotransport of L-serine and H+
   2 L-Serine [extracellular] + 2 H+ [extracellular] <-> 2 L-Serine [cytosol] + 2 H+ [cytosol]

40. sodium independent glutamine/arginine exchange
   L-Arginine [extracellular] + L-Glutamine [extracellular] <-> L-Arginine [cytosol] + L-Glutamine [cytosol]

41. Trans-Rxnbwi-115637.Ce.Maizeexp.Ile_Ile
   H+ [extracellular] + L-Isoleucine [extracellular] <-> H+ [cytosol] + L-Isoleucine [cytosol]

42. Cotransport of L-alanine and H+
   2 L-Alanine [extracellular] + 2 H+ [extracellular] <-> 2 L-Alanine [cytosol] + 2 H+ [cytosol]

43. L-lysine transport in via proton symport (periplasm)
   L-Lysine [extracellular] + H+ [extracellular] <-> L-Lysine [cytosol] + H+ [cytosol]

44. Cotransport of L-glycine and H+
   2 Glycine [extracellular] + 2 H+ [extracellular] <-> 2 Glycine [cytosol] + 2 H+ [cytosol]